Path2Models BMID000000140812: Retinol metabolism
Organism: Tsukamurella paurometabola (strain ATCC 8368 / DSM 20162 / JCM 10117 / NBRC 16120 / NCTC 13040)
3 reactions and 8 genes.
The model assigns no subsystems; reactions are grouped by the KEGG pathway of their KEGG reaction, so a group may be only a fragment of its pathway. Arrows are two-way because the pipeline did not curate directions.

1. retinol:NAD+ oxidoreductase (MNXR4592_i), EC 1.1.1.1, 1.1.1.105
   H(+) + NADH(2-) + retinal <-> all-trans-retinol + NAD(+)  (intracellular)
   Genes: Tpau_2883 or Tpau_3448
   KEGG R02124

2. retinol: NADP+ oxidoreductase (MNXR4593_i), EC 1.1.1.-, 1.1.1.105, 1.1.1.300
   H(+) + retinal + NADPH <-> all-trans-retinol + NADP(+)  (intracellular)
   Genes: Tpau_2883 or Tpau_3448
   KEGG R08379

3. retinyl-palmitate palmitohydrolase (MNXR6164_i), EC 3.1.1.-, 3.1.1.1, 3.1.1.13, 3.1.1.21, 3.1.1.3, 3.1.1.64
   H2O + all-trans-retinyl palmitate <-> H(+) + palmitate + all-trans-retinol  (intracellular)
   Genes: MetaCyc_GI2W_1023_MONOMER or MetaCyc_GI2W_1681_MONOMER or MetaCyc_GI2W_2885_MONOMER or MetaCyc_GI2W_688_MONOMER or MetaCyc_GI2W_1524_MONOMER or MetaCyc_GI2W_4188_MONOMER
   KEGG R02368